Path2Models BMID000000142421: Caprolactam degradation
Organism: Enterobacter aerogenes EA1509E
4 reactions and 8 genes.
The model assigns no subsystems; reactions are grouped by the KEGG pathway of their KEGG reaction, so a group may be only a fragment of its pathway. Arrows are two-way because the pipeline did not curate directions.

- H2O + 2,3-didehydroadipoyl-CoA ⇌ 3-hydroxyadipyl-CoA in the intracellular. (3S)-3-hydroxyacyl-CoA hydro-lyase (EC 4.2.1.17), encoded by ST548_p7276 or ST548_p4668 or ST548_p8172.
- H(+) + NADH(2-) + 3-oxoadipyl-CoA(5-) ⇌ 3-hydroxyadipyl-CoA + NAD(+) in the intracellular. (S)-3-hydroxyacyl-CoA:NAD+ oxidoreductase (EC 1.1.1.157, 1.1.1.35), encoded by ST548_p6672 or ST548_p7274 or ST548_p7826 or ST548_p4668 or ST548_p8172.
- H(+) + NADH(2-) + cyclohexanone ⇌ cyclohexanol + NAD(+) in the intracellular. cyclohexanol:NAD+ oxidoreductase (EC 1.1.1.1, 1.1.1.163, 1.1.1.243, 1.1.1.245, 1.1.1.90), encoded by ST548_p7228.
- H2O + NADP(+) + 6-oxohexanoate ⇌ 2 H(+) + adipate(2-) + NADPH in the intracellular. 6-oxohexanoate:NADP oxidoreductase (EC 1.2.1.4, 1.2.1.63), encoded by ST548_p5144.